succinate to plastoquinol oxidase in Roseicyclus elongatus
Subsystem of Roseibacterium-elongatum (paromita98/RECONSTRUCTION-OF-GENOME-SCALE-METABOLIC-MODEL), a genome-scale metabolic model of Roseicyclus elongatus. It holds 6 reactions and 2 genes.

1. fumarate reductase, EC 1.3.5.1
   Fumarate + Menaquinol 8 => Succinate + Menaquinone 8  (cytosol)
   Genes: NZ_CP004372_1_1661608_1660919

2. fumarate reductase complex (i.e. FRD, involved in anaerobic respiration, repressed in aerobic respiration), EC 1.3.5.1
   Succinate + Ubiquinone-8 => Fumarate + Ubiquinol-8  (cytosol)
   Genes: NZ_CP004372_1_1661608_1660919 or NZ_CP004372_1_1663525_1661729

3. fumarate reductase, EC 1.3.5.1
   Fumarate + 2-Demethylmenaquinol 8 => Succinate + 2-Demethylmenaquinone 8  (cytosol)
   Genes: NZ_CP004372_1_1661608_1660919

4. Succinic dehydrogenase, EC 1.3.5.1
   Succinate + Ubiquinone-6 => Fumarate + Ubiquinol-6  (cytosol)
   Genes: NZ_CP004372_1_1661608_1660919 or NZ_CP004372_1_1663525_1661729

5. succinate dehydrogenase (menaquinol 7:0 proton), EC 1.3.5.1
   Fumarate [cytosol] + mql7 [extracellular space] <=> Succinate [cytosol] + Menaquinone 7 [extracellular space]
   Genes: NZ_CP004372_1_1661608_1660919

6. succinate dehydrogenase (methylmenaquinol 7: 0proton), EC 1.3.5.1
   Fumarate [cytosol] + methymenaquinol 7 [extracellular space] => Succinate [cytosol] + methylmenaquinone 7 [extracellular space]
   Genes: NZ_CP004372_1_1661608_1660919

Genes: NZ_CP004372_1_1661608_1660919, NZ_CP004372_1_1663525_1661729